One subsystem of AGORA2 Helicobacter pylori Hp P 23, a genome-scale metabolic model of Helicobacter pylori Hp P 23, version 2.01: 24 reactions and 32 genes.
Reactions are grouped by the subsystem they have in other AGORA2 strains.

1. 1-Pyrroline-4-hydroxy-2-carboxylate aminohydrolase (decyclizing), EC 3.5.4.22
   1-Pyrroline-4-hydroxy-2-carboxylate + H2O + H+ <-> 2,5-Dioxopentanoate + Ammonium  (cytoplasm)
   Genes: AYS43_RS07060

2. 5-deoxyadenosine nuclosidase
   5-Deoxyadenosine + H2O -> 5-deoxyribose + Adenine  (cytoplasm)

3. N-acetylornithine carbamoyltransferase, EC 2.1.3.9
   N(2)-acetyl-L-ornithine + Carbamoyl phosphate -> N-Acetyl-L-citrulline + phosphate  (cytoplasm)
   Genes: AYS43_RS03630 or WP_001239845.1

4. Adenosylmethionine Decarboxylase, EC 4.1.1.50
   S-Adenosyl-L-methionine + H+ -> S-Adenosylmethioninamine + CO2  (cytoplasm)

5. amidase, EC 3.5.1.4
   4-Guanidinobutanamide + H2O -> 4-Guanidinobutanoate + Ammonium  (cytoplasm)
   Genes: AYS43_RS03305

6. L-Arginine:glycine amidinotransferase
   4-Aminobutanoate + L-arginine <-> 4-Guanidinobutanoate + Ornithine  (cytoplasm)
   Genes: WP_001155003.1 or AYS43_RS07015

7. ornithine transaminase, EC 2.6.1.13
   2-Oxoglutarate + Ornithine -> L-Glutamate 5-semialdehyde + L-glutamate  (cytoplasm)

8. amidase, EC 3.5.1.4
   H2O + 2-Phenylacetamide -> Ammonium + phenylacetate  (cytoplasm)
   Genes: AYS43_RS03305

9. amidase, EC 3.5.1.4
   Acetamide + H2O -> Acetate + Ammonium  (cytoplasm)
   Genes: AYS43_RS03305

10. amidase, EC 3.5.1.4
   Acrylamide + H2O -> acrylate + Ammonium  (cytoplasm)
   Genes: AYS43_RS03305

11. arginine decarboxylase, EC 4.1.1.19
   L-arginine + H+ -> agmatinium(2+) + CO2  (cytoplasm)
   Genes: WP_001158613.1 or AYS43_RS02145

12. Agmantine deiminase, EC 3.5.3.12
   agmatinium(2+) + H2O -> N-Carbamoylputrescine + Ammonium  (cytoplasm)
   Genes: AYS43_RS00885 or WP_000827198.1

13. Creatinine iminohydrolase
   creatinine + H2O + H+ <-> N-Methylhydantoin + Ammonium  (cytoplasm)
   Genes: WP_000825072.1 or AYS43_RS05560 or AYS43_RS05570

14. L-Erythro-4-Hydroxyglutamate:2-Oxoglutarate Aminotransferase, EC 2.6.1.1
   2-Oxoglutarate + erythro-4-hydroxy-L-glutamate(1-) -> 4-hydroxy-2-oxoglutarate(2-) + L-glutamate  (cytoplasm)
   Genes: WP_000967303.1 or AYS43_RS04920

15. 2-dehydro-3-deoxy-phosphogluconate aldolase, EC 4.1.2.14
   4-hydroxy-2-oxoglutarate(2-) <-> glyoxylate + Pyruvate  (cytoplasm)
   Genes: (AYS43_RS01795 and AYS43_RS01795) or AYS43_RS01795

16. gamma-glutamyl-gamma aminobutyric acid dehydrogenase, EC 1.2.1.-
   gamma-glutamyl-gamma-butyraldehyde + H2O + NADP+ <-> gamma-glutamyl-gamma aminobutyric acid + 2 H+ + NADPH  (cytoplasm)
   Genes: WP_000860953.1 or AYS43_RS02485

17. Gamma-glutamyl-gamma aminobutyric acid dehydrogenase, NAD, EC 1.2.1.-
   gamma-glutamyl-gamma-butyraldehyde + H2O + NAD+ <-> gamma-glutamyl-gamma aminobutyric acid + 2 H+ + NADH  (cytoplasm)
   Genes: AYS43_RS02485 or WP_000860953.1

18. Glutathionylspermidine synthetase, EC 6.3.1.8
   ATP + Reduced glutathione + Spermidine -> ADP + Glutathionylspermidine + H+ + phosphate  (cytoplasm)
   Genes: WP_001197162.1

19. methylthioadenosine nucleosidase, EC 3.2.2.16
   5-Methylthioadenosine + H2O -> 5-Methylthio-D-ribose + Adenine  (cytoplasm)

20. L-ProlineNADP+ 5-oxidoreductase, EC 1.5.1.2
   NADP+ + L-proline <-> 1-Pyrroline-5-carboxylate + 2 H+ + NADPH  (cytoplasm)
   Genes: AYS43_RS02645 or WP_000404462.1

21. L-ProlineNAD+ 5-Oxidoreductase, EC 1.5.1.2, 1.5.99.8
   NAD+ + L-proline -> 1-Pyrroline-5-carboxylate + 2 H+ + NADH  (cytoplasm)
   Genes: WP_000404462.1 or AYS43_RS02645

22. Proline Dehydrogenase, EC 1.5.-.-, 1.5.99.8
   FAD + L-proline -> 1-Pyrroline-5-carboxylate + FADH2 + H+  (cytoplasm)
   Genes: AYS43_RS00905

23. Proline dehydrogenase (trans-4-Hydroxy-L-proline), EC 1.5.99.8
   trans-4-hydroxy-L-proline + FAD <-> L-1-Pyrroline-3-hydroxy-5-carboxylate + FADH2 + H+  (cytoplasm)
   Genes: AYS43_RS00905

24. urease, EC 3.5.1.5
   H2O + 2 H+ + Urea -> CO2 + 2 Ammonium  (cytoplasm)
   Genes: (AYS43_RS01000 and AYS43_RS01000 and AYS43_RS00995) or ((WP_000583045.1 or AYS43_RS00985) and AYS43_RS00970 and (AYS43_RS00980 or WP_000357469.1) and (AYS43_RS00975 or WP_000238762.1)) or AYS43_RS05330

Genes: AYS43_RS07060, AYS43_RS03630, WP_001239845.1, AYS43_RS00885, WP_000827198.1, AYS43_RS03305, WP_001155003.1, AYS43_RS07015, WP_001158613.1, AYS43_RS02145, WP_000825072.1, AYS43_RS05560, AYS43_RS05570, AYS43_RS01795, WP_000967303.1, AYS43_RS04920, WP_000860953.1, AYS43_RS02485, WP_001197162.1, AYS43_RS02645, WP_000404462.1, AYS43_RS00905, AYS43_RS01000, AYS43_RS00995, WP_000583045.1, AYS43_RS00985, AYS43_RS00970, AYS43_RS00980, WP_000357469.1, AYS43_RS00975, WP_000238762.1, AYS43_RS05330

Subsystem: Arginine and proline metabolism